One subsystem of GCA_000018045.1 (dienerlab/2026_strain_course), a genome-scale metabolic model of an organism or community that the file does not name: 6 reactions and 8 genes.

1. meso-2,6-diaminoheptanedioate carboxy-lyase (L-lysine-forming), EC 4.1.1.20
   H+ + meso-2,6-Diaminopimelate → CO2 + L-Lysine  (cytosol)
   Genes: CP000822_1_3502

2. ATP:L-aspartate 4-phosphotransferase, EC 2.7.2.4
   ATP + L-Aspartate ⇌ ADP + 4-Phospho-L-aspartate  (cytosol)
   Genes: CP000822_1_2539 or CP000822_1_2818 or CP000822_1_3242

3. L-Aspartate-4-semialdehyde:NADP+ oxidoreductase (phosphorylating), EC 1.2.1.11
   Phosphate + NADP + L-Aspartate4-semialdehyde ⇌ H+ + NADPH + 4-Phospho-L-aspartate  (cytosol)
   Genes: CP000822_1_385 or CP000822_1_4030

4. L-Aspartate-4-semialdehyde hydro-lyase (adding pyruvate and cyclizing), EC 4.3.3.7
   Pyruvate + L-Aspartate4-semialdehyde → H2O + H+ + (2S,4S)-4-Hydroxy-2,3,4,5-tetrahydrodipicolinate  (cytosol)
   Genes: CP000822_1_258

5. 2,3,4,5-Tetrahydrodipicolinate:NAD+ oxidoreductase, EC 1.17.1.8
   H+ + NADH + (2S,4S)-4-Hydroxy-2,3,4,5-tetrahydrodipicolinate → H2O + NAD + tetrahydrodipicolinate  (cytosol)
   Genes: CP000822_1_2791

6. 2,3,4,5-Tetrahydrodipicolinate:NADP+ oxidoreductase, EC 1.17.1.8
   H+ + NADPH + (2S,4S)-4-Hydroxy-2,3,4,5-tetrahydrodipicolinate → H2O + NADP + tetrahydrodipicolinate  (cytosol)
   Genes: CP000822_1_2791

Subsystem: L-lysine biosynthesis III